One subsystem of KBase model GCF_000196615.1, a genome-scale metabolic model of Erwinia billingiae Eb661: 19 reactions and 38 genes.
The model file names no subsystems; reactions are grouped by the subsystem or pathway that their identifiers have in BiGG, VMH, KEGG or MetaCyc, so a group may be only a fragment of its pathway.

reaction | equation | compartment | EC | gene rule | PMID
ATP:D-ribose 5-phosphotransferase | ATP + D-Ribose <=> ADP + H+ + ribose-5-phosphate | cytosol | 2.7.1.15 | EBC_RS12640 and EBC_RS04165 and EBC_RS03175 and rbsK and rbsK | -
D-ribose-5-phosphate aldose-ketose-isomerase | ribose-5-phosphate <=> D-Ribulose5-phosphate | cytosol | 5.3.1.6 | rpiA or rpiB | -
D-Ribulose-5-phosphate 3-epimerase | D-Ribulose5-phosphate <=> D-Xylulose5-phosphate | cytosol | 5.1.3.1 | rpe | -
D-Xylulose 5-phosphate D-glyceraldehyde-3-phosphate-lyase (adding phosphate; acetyl-phosphate-forming) | Phosphate + D-Xylulose5-phosphate => H2O + Glyceraldehyde3-phosphate + Acetylphosphate | cytosol | 4.1.2.22, 4.1.2.9 | EBC_RS13350 | -
2-dehydro-3-deoxy-D-gluconate-6-phosphate D-glyceraldehyde-3-phosphate-lyase | 2-Keto-3-deoxy-6-phosphogluconate <=> Pyruvate + Glyceraldehyde3-phosphate | cytosol | 4.1.2.-, 4.1.2.14 | EBC_RS02940 and EBC_RS14220 | -
sedoheptulose-7-phosphate:D-glyceraldehyde-3-phosphate glyceronetransferase | Glyceraldehyde3-phosphate + Sedoheptulose7-phosphate <=> D-fructose-6-phosphate + D-Erythrose4-phosphate | cytosol | 2.2.1.2 | tal and tal | -
2-deoxy-D-ribose-5-phosphate acetaldehyde-lyase (D-glyceraldehyde-3-phosphate-forming) | deoxyribose-5-phosphate <=> Acetaldehyde + Glyceraldehyde3-phosphate | cytosol | 4.1.2.4 | deoC and deoC | -
Sedoheptulose-7-phosphate:D-glyceraldehyde-3-phosphate glycolaldehyde transferase | Glyceraldehyde3-phosphate + Sedoheptulose7-phosphate <=> ribose-5-phosphate + D-Xylulose5-phosphate | cytosol | 2.2.1.1 | (tkt and tkt) or EBC_RS11040 or EBC_RS11035 | -
ATP:D-ribose-5-phosphate diphosphotransferase | ATP + ribose-5-phosphate <=> AMP + H+ + PRPP | cytosol | 2.7.6.1 | prs and prs | -
D-Ribose 1,5-phosphomutase | Ribose 1-phosphate <=> ribose-5-phosphate | cytosol | 5.4.2.2, 5.4.2.7 | deoB | -
ATP:2-dehydro-3-deoxy-D-gluconate 6-phosphotransferase | ATP + 2-keto-3-deoxygluconate <=> ADP + H+ + 2-Keto-3-deoxy-6-phosphogluconate | cytosol | 2.7.1.178, 2.7.1.45 | kdgK | -
2-Deoxy-D-ribose 1-phosphate 1,5-phosphomutase | deoxyribose-1-phosphate <=> deoxyribose-5-phosphate | cytosol | 5.4.2.7 | deoB | -
Deoxyribokinase | ADP + H+ + deoxyribose-5-phosphate <=> ATP + Thyminose | cytosol | 2.7.1.15 | EBC_RS12640 and EBC_RS04165 and EBC_RS03175 and rbsK and rbsK | -
D-Gluconate:(acceptor) 2-oxidoreductase | FAD + H+ + GLCN <=> 2-Dehydro-D-gluconate + FADH2 | cytosol | 1.1.99.3 | (EBC_RS23850 and EBC_RS03405 and EBC_RS16150 and EBC_RS20680 and EBC_RS07685) or (EBC_RS07680 and EBC_RS16145 and EBC_RS03400 and EBC_RS23845 and EBC_RS20685) or (EBC_RS20675 and EBC_RS07690 and EBC_RS03410) | -
ATP:D-Gluconate 6-phosphotransferase | ATP + GLCN <=> ADP + H+ + 6-Phospho-D-gluconate | cytosol | 2.7.1.12 | gntK and EBC_RS21295 and gntK | -
6-Phospho-D-gluconate hydro-lyase(2-dehydro-3-deoxy-6-phospho-D-gluconate-forming) | 6-Phospho-D-gluconate => H2O + 2-Keto-3-deoxy-6-phosphogluconate | cytosol | 4.2.1.12 | edd | -
6-Phospho-D-gluconate:NADP+ 2-oxidoreductase (decarboxylating) | NADP + 6-Phospho-D-gluconate => NADPH + CO2 + D-Ribulose5-phosphate | cytosol | 1.1.1.351, 1.1.1.44 | gndA | -
beta-D-Glucose-6-phosphate:NADP+ 1-oxoreductase | NADP + beta-D-Glucose 6-phosphate <=> NADPH + H+ + 6-phospho-D-glucono-1-5-lactone | cytosol | 1.1.1.49 | zwf | -
6-Phospho-D-glucono-1,5-lactone lactonohydrolase | H2O + 6-phospho-D-glucono-1-5-lactone => H+ + 6-Phospho-D-gluconate | cytosol | 3.1.1.31 | EBC_RS13010 and pgl | -

Subsystem: Pentose phosphate pathway